adenine and adenosine salvage I in an organism or community that the file does not name
Subsystem of SRR22360815_bin.18 (ParkinsonLab/Chicken_microbiome), a genome-scale metabolic model of an organism or community that the file does not name. It holds 3 reactions and 1 gene.
The model file names no subsystems; reactions are grouped by the subsystem or pathway that their identifiers have in BiGG, VMH, KEGG or MetaCyc, so a group may be only a fragment of its pathway.

- Phosphate + Deoxyguanosine <-> deoxyribose-1-phosphate + Guanine in the cytosol. Deoxyguanosine:orthophosphate ribosyltransferase (EC 2.4.2.2, 2.4.2.4), encoded by k141_108357_633_1790.
- Phosphate + Deoxyuridine <-> deoxyribose-1-phosphate + Uracil in the cytosol. deoxyuridine:orthophosphate 2-deoxy-D-ribosyltransferase (EC 2.4.2.2, 2.4.2.4), encoded by k141_108357_633_1790.
- Phosphate + Deoxyinosine <-> deoxyribose-1-phosphate + HYXN in the cytosol. Deoxyinosine:orthophosphate ribosyltransferase (EC 2.4.2.2, 2.4.2.4), encoded by k141_108357_633_1790.